Pathway: Lysine biosynthesis - Pantoea sp. SO10
KEGG pathway pans00300
Organism: Pantoea sp. SO10 (Prokaryotes > Bacteria > Enterobacteria > Pantoea)
Projected from a reference pathway through KEGG orthologs, so not all of it need apply to this organism.
Class: Metabolism > Amino acid metabolism

Lysine biosynthesis, succinyl-DAP pathway, aspartate => lysine (module M00016, complete in this genome)
(1) L-Aspartate => 4-Phospho-L-aspartate. ATP + L-Aspartate <=> ADP + 4-Phospho-L-aspartate (R00480, EC 2.7.2.4). Catalysed by aspartate kinase: lysC (FCN45_01290); bifunctional aspartokinase / homoserine dehydrogenase 1: thrA (FCN45_03120); bifunctional aspartokinase / homoserine dehydrogenase 2: FCN45_18780.
(2) 4-Phospho-L-aspartate => L-Aspartate 4-semialdehyde. L-Aspartate 4-semialdehyde + Orthophosphate + NADP+ <=> 4-Phospho-L-aspartate + NADPH + H+ (R02291, EC 1.2.1.11). Catalysed by aspartate-semialdehyde dehydrogenase: asd (FCN45_01310).
(3) L-Aspartate 4-semialdehyde => (2S,4S)-4-Hydroxy-2,3,4,5-tetrahydrodipicolinate. L-Aspartate 4-semialdehyde + Pyruvate <=> (2S,4S)-4-Hydroxy-2,3,4,5-tetrahydrodipicolinate + H2O (R10147, EC 4.3.3.7). Catalysed by 4-hydroxy-tetrahydrodipicolinate synthase: FCN45_03580, dapA (FCN45_14015).
(4) (2S,4S)-4-Hydroxy-2,3,4,5-tetrahydrodipicolinate => 2,3,4,5-Tetrahydrodipicolinate. 2,3,4,5-Tetrahydrodipicolinate + NAD+ + H2O <=> (2S,4S)-4-Hydroxy-2,3,4,5-tetrahydrodipicolinate + NADH + H+ (R04198, EC 1.17.1.8). Catalysed by 4-hydroxy-tetrahydrodipicolinate reductase: dapB (FCN45_03210). Alternatively: 2,3,4,5-Tetrahydrodipicolinate + NADP+ + H2O <=> (2S,4S)-4-Hydroxy-2,3,4,5-tetrahydrodipicolinate + NADPH + H+ (R04199, EC 1.17.1.8). Catalysed by 4-hydroxy-tetrahydrodipicolinate reductase: dapB.
(5) 2,3,4,5-Tetrahydrodipicolinate => N-Succinyl-2-L-amino-6-oxoheptanedioate. Succinyl-CoA + 2,3,4,5-Tetrahydrodipicolinate + H2O <=> CoA + N-Succinyl-2-L-amino-6-oxoheptanedioate (R04365, EC 2.3.1.117). Catalysed by 2,3,4,5-tetrahydropyridine-2,6-dicarboxylate N-succinyltransferase: dapD (FCN45_03790).
(6) N-Succinyl-2-L-amino-6-oxoheptanedioate <=> N-Succinyl-LL-2,6-diaminoheptanedioate. N-Succinyl-LL-2,6-diaminoheptanedioate + 2-Oxoglutarate <=> N-Succinyl-2-L-amino-6-oxoheptanedioate + L-Glutamate (R04475, EC 2.6.1.17). Catalysed by acetylornithine/N-succinyldiaminopimelate aminotransferase: FCN45_17845.
(7) N-Succinyl-LL-2,6-diaminoheptanedioate => LL-2,6-Diaminoheptanedioate. N-Succinyl-LL-2,6-diaminoheptanedioate + H2O <=> Succinate + LL-2,6-Diaminoheptanedioate (R02734, EC 3.5.1.18). Catalysed by succinyl-diaminopimelate desuccinylase: dapE (FCN45_13980), FCN45_20555, FCN45_20615.
(8) LL-2,6-Diaminoheptanedioate <=> meso-2,6-Diaminoheptanedioate (R02735, EC 5.1.1.7). Catalysed by diaminopimelate epimerase: dapF (FCN45_00835).
(9) meso-2,6-Diaminoheptanedioate => L-Lysine. meso-2,6-Diaminoheptanedioate <=> L-Lysine + CO2 (R00451, EC 4.1.1.20). Catalysed by diaminopimelate decarboxylase: lysA (FCN45_15300).

Further reactions
  meso-2,6-Diaminoheptanedioate => UDP-N-acetylmuramoyl-L-alanyl-gamma-D-glutamyl-meso-2,6-diaminopimelate. ATP + UDP-N-acetylmuramoyl-L-alanyl-D-glutamate + meso-2,6-Diaminoheptanedioate <=> ADP + Orthophosphate + UDP-N-acetylmuramoyl-L-alanyl-gamma-D-glutamyl-meso-2,6-diaminopimelate (R02788, EC 6.3.2.13). Catalysed by UDP-N-acetylmuramoyl-L-alanyl-D-glutamate--2,6-diaminopimelate ligase: murE (FCN45_03380).
  UDP-N-acetylmuramoyl-L-alanyl-gamma-D-glutamyl-meso-2,6-diaminopimelate => UDP-N-acetylmuramoyl-L-alanyl-D-glutamyl-6-carboxy-L-lysyl-D-alanyl-D-alanine. ATP + UDP-N-acetylmuramoyl-L-alanyl-gamma-D-glutamyl-meso-2,6-diaminopimelate + D-Alanyl-D-alanine <=> ADP + Orthophosphate + UDP-N-acetylmuramoyl-L-alanyl-D-glutamyl-6-carboxy-L-lysyl-D-alanyl-D-alanine (R04617, EC 6.3.2.10). Catalysed by UDP-N-acetylmuramoyl-tripeptide--D-alanyl-D-alanine ligase: murF (FCN45_03385).
  L-Homoserine <=> L-Aspartate 4-semialdehyde. L-Homoserine + NAD+ <=> L-Aspartate 4-semialdehyde + NADH + H+ (R01773, EC 1.1.1.3). Catalysed by bifunctional aspartokinase / homoserine dehydrogenase 1: thrA; bifunctional aspartokinase / homoserine dehydrogenase 2: FCN45_18780.
  L-Homoserine <=> L-Aspartate 4-semialdehyde. L-Homoserine + NADP+ <=> L-Aspartate 4-semialdehyde + NADPH + H+ (R01775, EC 1.1.1.3). Catalysed by bifunctional aspartokinase / homoserine dehydrogenase 1: thrA; bifunctional aspartokinase / homoserine dehydrogenase 2: FCN45_18780.

Modules complete in this genome
  Lysine biosynthesis, succinyl-DAP pathway, aspartate => lysine (M00016)
